One subsystem of Lactobacillus rhamnosus strain Lrh44 (Tjmoutinho/Lactobacillus), a genome-scale metabolic model of Lacticaseibacillus rhamnosus: 4 reactions and 4 genes.
The model file names no subsystems; reactions are grouped by the subsystem or pathway that their identifiers have in BiGG, VMH, KEGG or MetaCyc, so a group may be only a fragment of its pathway.

- H2O + NADP + 5-(2'-Formylethyl)-4,6-dihydroxypicolinate ⇌ NADPH + 2 H+ + 5-(2'-Carboxyethyl)-4,6-dihydroxypicolinate in the cytosol. rxn03366 (EC 1.2.1.-), encoded by 47715_._173_._peg_._1493.
- H2O + NAD + 5-(2'-Formylethyl)-4,6-dihydroxypicolinate ⇌ NADH + 2 H+ + 5-(2'-Carboxyethyl)-4,6-dihydroxypicolinate in the cytosol. rxn03365 (EC 1.2.1.-), encoded by 47715_._173_._peg_._1493.
- NAD + CoA + H+ + 2-Oxoadipate ⇌ NADH + CO2 + Glutaryl-CoA in the cytosol. 2-oxoadipate dehydrogenase complex (EC 1.2.4.2, 1.8.1.4, 2.3.1.61), encoded by 47715_._173_._peg_._1142 or 47715_._173_._peg_._2.
- H2O + Indole-3-acetamide → NH3 + Indoleacetate in the cytosol. Indole-3-acetamide amidohydrolase (EC 3.5.1.4), encoded by 47715_._173_._peg_._225.

Subsystem: Tryptophan metabolism